Pathway: Biosynthesis of secondary metabolites - Roseateles depolymerans (part 1 of 3)
KEGG pathway rdp01110
Organism: Roseateles depolymerans (Prokaryotes > Bacteria > Betaproteobacteria > Roseateles)
Derived from the reference map by orthology, which does not show that the pathway is active here.
Class: Pathway map

Valine/isoleucine biosynthesis, pyruvate => valine / 2-oxobutanoate => isoleucine (module M00019, complete in this genome):
1. Pyruvate <=> (S)-2-Acetolactate. (S)-2-Acetolactate + CO2 <=> 2 Pyruvate (R00226, EC 2.2.1.6). Catalysed by acetolactate synthase I/II/III large subunit: RD2015_1439, RD2015_3404; acetolactate synthase I/III small subunit: RD2015_1440.
2. (S)-2-Acetolactate <=> 3-Hydroxy-3-methyl-2-oxobutanoic acid (R05071, EC 1.1.1.86). Catalysed by ketol-acid reductoisomerase: RD2015_1441.
3. 3-Hydroxy-3-methyl-2-oxobutanoic acid <=> (R)-2,3-Dihydroxy-3-methylbutanoate. (R)-2,3-Dihydroxy-3-methylbutanoate + NADP+ <=> 3-Hydroxy-3-methyl-2-oxobutanoic acid + NADPH + H+ (R04440, EC 1.1.1.86). Catalysed by ketol-acid reductoisomerase: RD2015_1441.
  Alternative to steps 2-3: (S)-2-Acetolactate => (R)-2,3-Dihydroxy-3-methylbutanoate. (R)-2,3-Dihydroxy-3-methylbutanoate + NADP+ <=> (S)-2-Acetolactate + NADPH + H+ (R04439, EC 1.1.1.86). Catalysed by ketol-acid reductoisomerase: RD2015_1441.
4. (R)-2,3-Dihydroxy-3-methylbutanoate <=> 3-Methyl-2-oxobutanoic acid. (R)-2,3-Dihydroxy-3-methylbutanoate <=> 3-Methyl-2-oxobutanoic acid + H2O (R04441, EC 4.2.1.9). Catalysed by dihydroxy-acid dehydratase: RD2015_3580.
5. 3-Methyl-2-oxobutanoic acid <=> L-Valine. L-Valine + 2-Oxoglutarate <=> 3-Methyl-2-oxobutanoic acid + L-Glutamate (R01214, EC 2.6.1.42). Catalysed by branched-chain amino acid aminotransferase: RD2015_245.
6. New starting compound: 2-Oxobutanoate <=> (S)-2-Aceto-2-hydroxybutanoate. Pyruvate + 2-Oxobutanoate <=> (S)-2-Aceto-2-hydroxybutanoate + CO2 (R08648, EC 2.2.1.6). Catalysed by acetolactate synthase I/II/III large subunit: RD2015_1439, RD2015_3404; acetolactate synthase I/III small subunit: RD2015_1440.
7. (S)-2-Aceto-2-hydroxybutanoate <=> (R)-3-Hydroxy-3-methyl-2-oxopentanoate (R05069, EC 1.1.1.86). Catalysed by ketol-acid reductoisomerase: RD2015_1441.
8. (R)-3-Hydroxy-3-methyl-2-oxopentanoate <=> (R)-2,3-Dihydroxy-3-methylpentanoate. (R)-2,3-Dihydroxy-3-methylpentanoate + NADP+ <=> (R)-3-Hydroxy-3-methyl-2-oxopentanoate + NADPH + H+ (R05068, EC 1.1.1.86). Catalysed by ketol-acid reductoisomerase: RD2015_1441.
9. (R)-2,3-Dihydroxy-3-methylpentanoate <=> (S)-3-Methyl-2-oxopentanoic acid. (R)-2,3-Dihydroxy-3-methylpentanoate <=> (S)-3-Methyl-2-oxopentanoic acid + H2O (R05070, EC 4.2.1.9). Catalysed by dihydroxy-acid dehydratase: RD2015_3580.
10. (S)-3-Methyl-2-oxopentanoic acid <=> L-Isoleucine. L-Isoleucine + 2-Oxoglutarate <=> (S)-3-Methyl-2-oxopentanoic acid + L-Glutamate (R02199, EC 2.6.1.42). Catalysed by branched-chain amino acid aminotransferase: RD2015_245.

Histidine biosynthesis, PRPP => histidine (module M00026, complete in this genome):
1. 5-Phospho-alpha-D-ribose 1-diphosphate <=> 1-(5-Phospho-D-ribosyl)-ATP. 1-(5-Phospho-D-ribosyl)-ATP + Diphosphate <=> ATP + 5-Phospho-alpha-D-ribose 1-diphosphate (R01071, EC 2.4.2.17). Catalysed by ATP phosphoribosyltransferase: RD2015_891; ATP phosphoribosyltransferase regulatory subunit: RD2015_1499.
2. 1-(5-Phospho-D-ribosyl)-ATP <=> Phosphoribosyl-AMP. 1-(5-Phospho-D-ribosyl)-ATP + H2O <=> Phosphoribosyl-AMP + Diphosphate (R04035, EC 3.6.1.31). Catalysed by phosphoribosyl-ATP pyrophosphohydrolase: RD2015_1284.
3. Phosphoribosyl-AMP <=> 5-(5-Phospho-D-ribosylaminoformimino)-1-(5-phosphoribosyl)-imidazole-4-carboxamide. Phosphoribosyl-AMP + H2O <=> 5-(5-Phospho-D-ribosylaminoformimino)-1-(5-phosphoribosyl)-imidazole-4-carboxamide (R04037, EC 3.5.4.19). Catalysed by phosphoribosyl-AMP cyclohydrolase: RD2015_1283.
4. 5-(5-Phospho-D-ribosylaminoformimino)-1-(5-phosphoribosyl)-imidazole-4-carboxamide <=> N-(5'-Phospho-D-1'-ribulosylformimino)-5-amino-1-(5''-phospho-D-ribosyl)-4-imidazolecarboxamide (R04640, EC 5.3.1.16). Catalysed by phosphoribosylformimino-5-aminoimidazole carboxamide ribotide isomerase: RD2015_4185.
5. N-(5'-Phospho-D-1'-ribulosylformimino)-5-amino-1-(5''-phospho-D-ribosyl)-4-imidazolecarboxamide <=> D-erythro-1-(Imidazol-4-yl)glycerol 3-phosphate. N-(5'-Phospho-D-1'-ribulosylformimino)-5-amino-1-(5''-phospho-D-ribosyl)-4-imidazolecarboxamide + L-Glutamine <=> D-erythro-1-(Imidazol-4-yl)glycerol 3-phosphate + 1-(5'-Phosphoribosyl)-5-amino-4-imidazolecarboxamide + L-Glutamate (R04558, EC 4.3.2.10). Catalysed by imidazole glycerol-phosphate synthase subunit HisF: RD2015_4184; imidazole glycerol-phosphate synthase subunit HisH: RD2015_4186.
6. D-erythro-1-(Imidazol-4-yl)glycerol 3-phosphate <=> 3-(Imidazol-4-yl)-2-oxopropyl phosphate. D-erythro-1-(Imidazol-4-yl)glycerol 3-phosphate <=> 3-(Imidazol-4-yl)-2-oxopropyl phosphate + H2O (R03457, EC 4.2.1.19). Catalysed by imidazoleglycerol-phosphate dehydratase: RD2015_4187.
7. 3-(Imidazol-4-yl)-2-oxopropyl phosphate <=> L-Histidinol phosphate. L-Histidinol phosphate + 2-Oxoglutarate <=> 3-(Imidazol-4-yl)-2-oxopropyl phosphate + L-Glutamate (R03243, EC 2.6.1.9). Catalysed by histidinol-phosphate aminotransferase: RD2015_1085, RD2015_4188.
8. L-Histidinol phosphate <=> L-Histidinol. L-Histidinol phosphate + H2O <=> L-Histidinol + Orthophosphate (R03013, EC 3.1.3.15). Catalysed by histidinol-phosphatase: RD2015_3630.
9. L-Histidinol <=> L-Histidinal. L-Histidinol + NAD+ <=> L-Histidinal + NADH + H+ (R03012, EC 1.1.1.23). Catalysed by histidinol dehydrogenase: RD2015_892.
10. L-Histidinal <=> L-Histidine. L-Histidinal + H2O + NAD+ <=> L-Histidine + NADH + H+ (R01163, EC 1.1.1.23). Catalysed by histidinol dehydrogenase: RD2015_892.

Heme biosynthesis, plants and bacteria, glutamate => heme (module M00121, complete in this genome):
1. L-Glutamate <=> L-Glutamyl-tRNA(Glu). tRNA(Glu) + L-Glutamate + ATP <=> L-Glutamyl-tRNA(Glu) + Diphosphate + AMP (R05578, EC 6.1.1.17). Catalysed by glutamyl-tRNA synthetase: RD2015_2306.
2. L-Glutamyl-tRNA(Glu) <=> (S)-4-Amino-5-oxopentanoate. L-Glutamyl-tRNA(Glu) + NADPH + H+ <=> (S)-4-Amino-5-oxopentanoate + tRNA(Glu) + NADP+ (R04109, EC 1.2.1.70). Catalysed by glutamyl-tRNA reductase: RD2015_1029, RD2015_1069.
3. (S)-4-Amino-5-oxopentanoate <=> 5-Aminolevulinate. 5-Aminolevulinate <=> (S)-4-Amino-5-oxopentanoate (R02272, EC 5.4.3.8). Catalysed by glutamate-1-semialdehyde 2,1-aminomutase: RD2015_2440, RD2015_4133, RD2015_4140.
4. 5-Aminolevulinate <=> Porphobilinogen. 2 5-Aminolevulinate <=> Porphobilinogen + 2 H2O (R00036, EC 4.2.1.24). Catalysed by porphobilinogen synthase: RD2015_4457.
5. Porphobilinogen <=> Hydroxymethylbilane. 4 Porphobilinogen + H2O <=> Hydroxymethylbilane + 4 Ammonia (R00084, EC 2.5.1.61). Catalysed by hydroxymethylbilane synthase: RD2015_3721.
6. Hydroxymethylbilane <=> Uroporphyrinogen III. Hydroxymethylbilane <=> Uroporphyrinogen III + H2O (R03165, EC 4.2.1.75). Catalysed by uroporphyrinogen-III synthase: RD2015_3720.
7. Uroporphyrinogen III <=> Coproporphyrinogen III. Uroporphyrinogen III <=> Coproporphyrinogen III + 4 CO2 (R03197, EC 4.1.1.37). Catalysed by uroporphyrinogen decarboxylase: RD2015_432.
8. Coproporphyrinogen III <=> Protoporphyrinogen IX. Coproporphyrinogen III + Oxygen <=> Protoporphyrinogen IX + 2 CO2 + 2 H2O (R03220, EC 1.3.3.3). Catalysed by coproporphyrinogen III oxidase: RD2015_3469. Alternatively: Coproporphyrinogen III + 2 S-Adenosyl-L-methionine <=> Protoporphyrinogen IX + 2 CO2 + 2 L-Methionine + 2 5'-Deoxyadenosine (R06895, EC 1.3.98.3). Catalysed by oxygen-independent coproporphyrinogen III oxidase: RD2015_3298.
9. Protoporphyrinogen IX => Protoporphyrin. Protoporphyrinogen IX + 3 Acceptor <=> Protoporphyrin + 3 Reduced acceptor (R12605, EC 1.3.99.-). Catalysed by protoporphyrinogen IX oxidase: RD2015_4456.
10. Protoporphyrin <=> Heme. Protoporphyrin + Fe2+ <=> Heme + 2 H+ (R00310, EC 4.98.1.1). Catalysed by protoporphyrin/coproporphyrin ferrochelatase: RD2015_1575.

Riboflavin biosynthesis, plants and bacteria, GTP => riboflavin/FMN/FAD (module M00125, complete in this genome):
1. GTP <=> 2,5-Diamino-6-(5-phospho-D-ribosylamino)pyrimidin-4(3H)-one. GTP + 4 H2O <=> Formate + 2,5-Diamino-6-(5-phospho-D-ribosylamino)pyrimidin-4(3H)-one + 2 Orthophosphate (R00425, EC 3.5.4.25). Catalysed by GTP cyclohydrolase II: RD2015_4728; 3,4-dihydroxy 2-butanone 4-phosphate synthase / GTP cyclohydrolase II: RD2015_2358.
2. 2,5-Diamino-6-(5-phospho-D-ribosylamino)pyrimidin-4(3H)-one <=> 5-Amino-6-(5'-phosphoribosylamino)uracil. 2,5-Diamino-6-(5-phospho-D-ribosylamino)pyrimidin-4(3H)-one + H2O <=> 5-Amino-6-(5'-phosphoribosylamino)uracil + Ammonia (R03459, EC 3.5.4.26). Catalysed by diaminohydroxyphosphoribosylaminopyrimidine deaminase / 5-amino-6-(5-phosphoribosylamino)uracil reductase: RD2015_2359.
3. 5-Amino-6-(5'-phosphoribosylamino)uracil <=> 5-Amino-6-(5'-phospho-D-ribitylamino)uracil. 5-Amino-6-(5'-phospho-D-ribitylamino)uracil + NADP+ <=> 5-Amino-6-(5'-phosphoribosylamino)uracil + NADPH + H+ (R03458, EC 1.1.1.193). Catalysed by diaminohydroxyphosphoribosylaminopyrimidine deaminase / 5-amino-6-(5-phosphoribosylamino)uracil reductase: RD2015_2359.
4. 5-Amino-6-(5'-phospho-D-ribitylamino)uracil <=> 5-Amino-6-(1-D-ribitylamino)uracil. 5-Amino-6-(5'-phospho-D-ribitylamino)uracil + H2O <=> 5-Amino-6-(1-D-ribitylamino)uracil + Orthophosphate (R07280, EC 3.1.3.104). Catalysed by FMN hydrolase / 5-amino-6-(5-phospho-D-ribitylamino)uracil phosphatase: RD2015_3952.
5. New starting compound: D-Ribulose 5-phosphate <=> L-3,4-Dihydroxybutan-2-one 4-phosphate. D-Ribulose 5-phosphate <=> L-3,4-Dihydroxybutan-2-one 4-phosphate + Formate (R07281, EC 4.1.99.12). Catalysed by 3,4-dihydroxy 2-butanone 4-phosphate synthase / GTP cyclohydrolase II: RD2015_2358.
6. 5-Amino-6-(1-D-ribitylamino)uracil + L-3,4-Dihydroxybutan-2-one 4-phosphate <=> 6,7-Dimethyl-8-(D-ribityl)lumazine. 5-Amino-6-(1-D-ribitylamino)uracil + L-3,4-Dihydroxybutan-2-one 4-phosphate <=> 6,7-Dimethyl-8-(D-ribityl)lumazine + 2 H2O + Orthophosphate (R04457, EC 2.5.1.78). Catalysed by 6,7-dimethyl-8-ribityllumazine synthase: RD2015_2357, RD2015_3332.
7. 6,7-Dimethyl-8-(D-ribityl)lumazine <=> Riboflavin. 2 6,7-Dimethyl-8-(D-ribityl)lumazine <=> Riboflavin + 5-Amino-6-(1-D-ribitylamino)uracil (R00066, EC 2.5.1.9). Catalysed by riboflavin synthase: RD2015_2944.
8. Riboflavin <=> FMN. ATP + Riboflavin <=> ADP + FMN (R00549, EC 2.7.1.26). Catalysed by riboflavin kinase / FMN adenylyltransferase: RD2015_3589.
9. FMN <=> FAD. ATP + FMN <=> Diphosphate + FAD (R00161, EC 2.7.7.2). Catalysed by riboflavin kinase / FMN adenylyltransferase: RD2015_3589.

Shikimate pathway, phosphoenolpyruvate + erythrose-4P => chorismate (module M00022, complete in this genome):
1. Phosphoenolpyruvate + D-Erythrose 4-phosphate <=> 2-Dehydro-3-deoxy-D-arabino-heptonate 7-phosphate. Phosphoenolpyruvate + D-Erythrose 4-phosphate + H2O <=> 2-Dehydro-3-deoxy-D-arabino-heptonate 7-phosphate + Orthophosphate (R01826, EC 2.5.1.54). Catalysed by 3-deoxy-7-phosphoheptulonate synthase: RD2015_1924, RD2015_927.
2. 2-Dehydro-3-deoxy-D-arabino-heptonate 7-phosphate <=> 3-Dehydroquinate. 2-Dehydro-3-deoxy-D-arabino-heptonate 7-phosphate <=> 3-Dehydroquinate + Orthophosphate (R03083, EC 4.2.3.4). Catalysed by 3-dehydroquinate synthase: RD2015_974.
3. 3-Dehydroquinate <=> 3-Dehydroshikimate. 3-Dehydroquinate <=> 3-Dehydroshikimate + H2O (R03084, EC 4.2.1.10). Catalysed by 3-dehydroquinate dehydratase II: RD2015_4151.
4. 3-Dehydroshikimate <=> Shikimate. Shikimate + NADP+ <=> 3-Dehydroshikimate + NADPH + H+ (R02413, EC 1.1.1.25). Catalysed by shikimate dehydrogenase: RD2015_4147.
5. Shikimate <=> Shikimate 3-phosphate. ATP + Shikimate <=> ADP + Shikimate 3-phosphate (R02412, EC 2.7.1.71). Catalysed by shikimate kinase: RD2015_973.
6. Shikimate 3-phosphate <=> 5-O-(1-Carboxyvinyl)-3-phosphoshikimate. Phosphoenolpyruvate + Shikimate 3-phosphate <=> Orthophosphate + 5-O-(1-Carboxyvinyl)-3-phosphoshikimate (R03460, EC 2.5.1.19). Catalysed by 3-phosphoshikimate 1-carboxyvinyltransferase: RD2015_1860.
7. 5-O-(1-Carboxyvinyl)-3-phosphoshikimate <=> Chorismate. 5-O-(1-Carboxyvinyl)-3-phosphoshikimate <=> Chorismate + Orthophosphate (R01714, EC 4.2.3.5). Catalysed by chorismate synthase: RD2015_2979.

Tryptophan biosynthesis, chorismate => tryptophan (module M00023, complete in this genome):
1. Chorismate <=> Anthranilate. Chorismate + Ammonia <=> Anthranilate + Pyruvate + H2O (R00985, EC 4.1.3.27). Catalysed by anthranilate synthase component I: RD2015_523; anthranilate synthase component II: RD2015_524. Alternatively: Chorismate + L-Glutamine <=> Anthranilate + Pyruvate + L-Glutamate (R00986, EC 4.1.3.27). Catalysed by anthranilate synthase component I: RD2015_523; anthranilate synthase component II: RD2015_524.
2. Anthranilate <=> N-(5-Phospho-D-ribosyl)anthranilate. N-(5-Phospho-D-ribosyl)anthranilate + Diphosphate <=> Anthranilate + 5-Phospho-alpha-D-ribose 1-diphosphate (R01073, EC 2.4.2.18). Catalysed by anthranilate phosphoribosyltransferase: RD2015_526.
3. N-(5-Phospho-D-ribosyl)anthranilate <=> 1-(2-Carboxyphenylamino)-1-deoxy-D-ribulose 5-phosphate (R03509, EC 5.3.1.24). Catalysed by phosphoribosylanthranilate isomerase: RD2015_2297.
4. 1-(2-Carboxyphenylamino)-1-deoxy-D-ribulose 5-phosphate <=> Indoleglycerol phosphate. 1-(2-Carboxyphenylamino)-1-deoxy-D-ribulose 5-phosphate <=> Indoleglycerol phosphate + CO2 + H2O (R03508, EC 4.1.1.48). Catalysed by indole-3-glycerol phosphate synthase: RD2015_527.
5. Indoleglycerol phosphate <=> L-Tryptophan. L-Serine + Indoleglycerol phosphate <=> L-Tryptophan + D-Glyceraldehyde 3-phosphate + H2O (R02722, EC 4.2.1.20). Catalysed by tryptophan synthase alpha chain: RD2015_2299; tryptophan synthase beta chain: RD2015_2298.

Glyoxylate cycle (module M00012, complete in this genome):
1. Acetyl-CoA + Oxaloacetate <=> Citrate. Citrate + CoA <=> Acetyl-CoA + H2O + Oxaloacetate (R00351, EC 2.3.3.1). Catalysed by citrate synthase: RD2015_2753.
2. Citrate <=> cis-Aconitate. Citrate <=> cis-Aconitate + H2O (R01325, EC 4.2.1.3). Catalysed by aconitate hydratase 2 / 2-methylisocitrate dehydratase: RD2015_2765; aconitate hydratase A / 2-methylisocitrate dehydratase: RD2015_1831.
3. cis-Aconitate <=> Isocitrate. Isocitrate <=> cis-Aconitate + H2O (R01900, EC 4.2.1.3). Catalysed by aconitate hydratase 2 / 2-methylisocitrate dehydratase: RD2015_2765; aconitate hydratase A / 2-methylisocitrate dehydratase: RD2015_1831.
4. Isocitrate <=> Glyoxylate. Isocitrate <=> Succinate + Glyoxylate (R00479, EC 4.1.3.1). Catalysed by isocitrate/methylisocitrate lyase: RD2015_3164.
5. Acetyl-CoA + Glyoxylate <=> (S)-Malate. (S)-Malate + CoA <=> Acetyl-CoA + H2O + Glyoxylate (R00472, EC 2.3.3.9). Catalysed by malate synthase: RD2015_4632.
6. (S)-Malate <=> Oxaloacetate. (S)-Malate + NAD+ <=> Oxaloacetate + NADH + H+ (R00342, EC 1.1.1.37). Catalysed by malate dehydrogenase: RD2015_2760.

Threonine biosynthesis, aspartate => homoserine => threonine (module M00018, complete in this genome):
1. L-Aspartate <=> 4-Phospho-L-aspartate. ATP + L-Aspartate <=> ADP + 4-Phospho-L-aspartate (R00480, EC 2.7.2.4). Catalysed by aspartate kinase: RD2015_3244.
2. 4-Phospho-L-aspartate <=> L-Aspartate 4-semialdehyde. L-Aspartate 4-semialdehyde + Orthophosphate + NADP+ <=> 4-Phospho-L-aspartate + NADPH + H+ (R02291, EC 1.2.1.11). Catalysed by aspartate-semialdehyde dehydrogenase: RD2015_2294.
3. L-Aspartate 4-semialdehyde <=> L-Homoserine. L-Homoserine + NAD+ <=> L-Aspartate 4-semialdehyde + NADH + H+ (R01773, EC 1.1.1.3). Catalysed by homoserine dehydrogenase: RD2015_3031. Alternatively: L-Homoserine + NADP+ <=> L-Aspartate 4-semialdehyde + NADPH + H+ (R01775, EC 1.1.1.3). Catalysed by homoserine dehydrogenase: RD2015_3031.
4. L-Homoserine <=> O-Phospho-L-homoserine. ATP + L-Homoserine <=> ADP + O-Phospho-L-homoserine (R01771, EC 2.7.1.39). Catalysed by homoserine kinase type II: RD2015_1671.
5. O-Phospho-L-homoserine <=> L-Threonine. O-Phospho-L-homoserine + H2O <=> L-Threonine + Orthophosphate (R01466, EC 4.2.3.1). Catalysed by threonine synthase: RD2015_3030.

Lycopene biosynthesis, geranylgeranyl-PP => lycopene (module M00097, complete in this genome):
1. Geranylgeranyl diphosphate <=> Prephytoene diphosphate. 2 Geranylgeranyl diphosphate <=> Diphosphate + Prephytoene diphosphate (R02065, EC 2.5.1.32). Catalysed by 15-cis-phytoene synthase: RD2015_1028, RD2015_1449.
2. Prephytoene diphosphate <=> 15-cis-Phytoene. Prephytoene diphosphate <=> Diphosphate + 15-cis-Phytoene (R04218, EC 2.5.1.32). Catalysed by 15-cis-phytoene synthase: RD2015_1028, RD2015_1449.
3. 15-cis-Phytoene <=> 15,9'-dicis-Phytofluene. Reaction R09653. No gene is listed for this step.
4. 15,9'-dicis-Phytofluene <=> 9,15,9'-tricis-zeta-Carotene. Reaction R09654. No gene is listed for this step.
5. 9,15,9'-tricis-zeta-Carotene <=> 9,9'-dicis-zeta-Carotene. Reaction R09655. No gene is listed for this step.
6. 9,9'-dicis-zeta-Carotene <=> 7,9,9'-tricis-Neurosporene. Reaction R09656. No gene is listed for this step.
7. 7,9,9'-tricis-Neurosporene <=> 7,9,7',9'-tetracis-Lycopene. Reaction R09658. No gene is listed for this step.
8. 7,9,7',9'-tetracis-Lycopene <=> Lycopene. Reaction R07512. No gene is listed for this step.
9. From the product of step 2: 15-cis-Phytoene <=> all-trans-Phytofluene. 15-cis-Phytoene + Acceptor <=> all-trans-Phytofluene + Reduced acceptor (R09692, EC 1.3.99.28, 1.3.99.29, 1.3.99.31). Catalysed by phytoene desaturase: RD2015_1027.
10. all-trans-Phytofluene <=> all-trans-zeta-Carotene. all-trans-Phytofluene + Acceptor <=> all-trans-zeta-Carotene + Reduced acceptor (R04787, EC 1.3.99.28, 1.3.99.29, 1.3.99.31). Catalysed by phytoene desaturase: RD2015_1027.
11. all-trans-zeta-Carotene <=> all-trans-Neurosporene. all-trans-zeta-Carotene + Reduced acceptor + Oxygen <=> all-trans-Neurosporene + 2 H2O + Acceptor (R04798, EC 1.3.99.26, 1.3.99.28, 1.3.99.31). Catalysed by phytoene desaturase: RD2015_1027.
12. all-trans-Neurosporene <=> Lycopene. all-trans-Neurosporene + Reduced acceptor + Oxygen <=> Lycopene + Acceptor + 2 H2O (R04800, EC 1.3.99.26, 1.3.99.31). Catalysed by phytoene desaturase: RD2015_1027.

Spirilloxanthin biosynthesis, bacteria, lycopene => spirilloxanthin (module M01039, complete in this genome):
1. Lycopene <=> 1-Hydroxy-1,2-dihydrolycopene. Lycopene + H2O <=> 1-Hydroxy-1,2-dihydrolycopene (R07519, EC 4.2.1.131). Catalysed by carotenoid 1,2-hydratase: RD2015_1032.
2. 1-Hydroxy-1,2-dihydrolycopene <=> 3,4-Dehydrorhodopin. 1-Hydroxy-1,2-dihydrolycopene + Acceptor <=> 3,4-Dehydrorhodopin + Reduced acceptor (R07520, EC 1.3.99.27). Catalysed by 1-hydroxycarotenoid 3,4-desaturase: RD2015_1033.
3. 3,4-Dehydrorhodopin <=> Anhydrorhodovibrin. 3,4-Dehydrorhodopin + S-Adenosyl-L-methionine <=> Anhydrorhodovibrin + S-Adenosyl-L-homocysteine (R07521, EC 2.1.1.210). Catalysed by demethylspheroidene O-methyltransferase: RD2015_1035.
4. Anhydrorhodovibrin <=> Rhodovibrin. Anhydrorhodovibrin + H2O <=> Rhodovibrin (R07522, EC 4.2.1.131). Catalysed by carotenoid 1,2-hydratase: RD2015_1032.
5. Rhodovibrin <=> Hydroxyspirilloxanthin (R07523, EC 1.3.99.27). Catalysed by 1-hydroxycarotenoid 3,4-desaturase: RD2015_1033.
6. Hydroxyspirilloxanthin <=> Spirilloxanthin. Hydroxyspirilloxanthin + S-Adenosyl-L-methionine <=> Spirilloxanthin + S-Adenosyl-L-homocysteine (R07524, EC 2.1.1.210). Catalysed by demethylspheroidene O-methyltransferase: RD2015_1035.

Leucine biosynthesis, 2-oxoisovalerate => 2-oxoisocaproate (module M00432, complete in this genome):
1. 3-Methyl-2-oxobutanoic acid + Acetyl-CoA <=> alpha-Isopropylmalate. alpha-Isopropylmalate + CoA <=> Acetyl-CoA + 3-Methyl-2-oxobutanoic acid + H2O (R01213, EC 2.3.3.13). Catalysed by 2-isopropylmalate synthase: RD2015_1443, RD2015_1444.
2. alpha-Isopropylmalate <=> (2R,3S)-3-Isopropylmalate. alpha-Isopropylmalate <=> 2-Isopropylmaleate + H2O (R03968, EC 4.2.1.33). Catalysed by 3-isopropylmalate/(R)-2-methylmalate dehydratase large subunit: RD2015_2291; 3-isopropylmalate/(R)-2-methylmalate dehydratase small subunit: RD2015_2292. Then: (2R,3S)-3-Isopropylmalate <=> 2-Isopropylmaleate + H2O (R04001, EC 4.2.1.33). Catalysed by 3-isopropylmalate/(R)-2-methylmalate dehydratase large subunit: RD2015_2291; 3-isopropylmalate/(R)-2-methylmalate dehydratase small subunit: RD2015_2292.
3. (2R,3S)-3-Isopropylmalate => 4-Methyl-2-oxopentanoate. (2R,3S)-3-Isopropylmalate + NAD+ <=> (2S)-2-Isopropyl-3-oxosuccinate + NADH + H+ (R04426, EC 1.1.1.85). Catalysed by 3-isopropylmalate dehydrogenase: RD2015_2293. Then: 4-Methyl-2-oxopentanoate + CO2 <=> (2S)-2-Isopropyl-3-oxosuccinate (R01652). Non-enzymatic.

dTDP-L-Rha biosynthesis, Glc-1P => dTDP-L-Rha (module M00793, complete in this genome):
1. D-Glucose 1-phosphate <=> dTDP-glucose. dTTP + D-Glucose 1-phosphate <=> Diphosphate + dTDP-glucose (R02328, EC 2.7.7.24). Catalysed by glucose-1-phosphate thymidylyltransferase: RD2015_3861.
2. dTDP-glucose <=> dTDP-4-oxo-6-deoxy-D-glucose. dTDP-glucose <=> dTDP-4-oxo-6-deoxy-D-glucose + H2O (R06513, EC 4.2.1.46). Catalysed by dTDP-glucose 4,6-dehydratase: RD2015_3859.
3. dTDP-4-oxo-6-deoxy-D-glucose <=> dTDP-4-dehydro-beta-L-rhamnose (R06514, EC 5.1.3.13). Catalysed by dTDP-4-dehydrorhamnose 3,5-epimerase: RD2015_3862, RD2015_4040.
4. dTDP-4-dehydro-beta-L-rhamnose <=> dTDP-L-rhamnose. dTDP-L-rhamnose + NADP+ <=> dTDP-4-dehydro-beta-L-rhamnose + NADPH + H+ (R02777, EC 1.1.1.133). Catalysed by dTDP-4-dehydrorhamnose reductase: RD2015_3860.

Phenylalanine biosynthesis, chorismate => phenylpyruvate => phenylalanine (module M00024, complete in this genome):
1. Chorismate <=> Prephenate (R01715, EC 5.4.99.5). Catalysed by chorismate mutase / prephenate dehydratase: RD2015_1862.
2. Prephenate <=> Phenylpyruvate. Prephenate <=> Phenylpyruvate + H2O + CO2 (R01373, EC 4.2.1.51). Catalysed by chorismate mutase / prephenate dehydratase: RD2015_1862.
3. Phenylpyruvate <=> L-Phenylalanine. L-Phenylalanine + 2-Oxoglutarate <=> Phenylpyruvate + L-Glutamate (R00694, EC 2.6.1.1, 2.6.1.57, 2.6.1.9). Catalysed by aspartate aminotransferase: RD2015_685; histidinol-phosphate aminotransferase: RD2015_1085, RD2015_4188; aromatic-amino-acid transaminase: RD2015_2004, RD2015_262.

Cysteine biosynthesis, serine => cysteine (module M00021, complete in this genome):
1. L-Serine <=> O-Acetyl-L-serine. L-Serine + Acetyl-CoA <=> O-Acetyl-L-serine + CoA (R00586, EC 2.3.1.30). Catalysed by serine O-acetyltransferase: RD2015_2453, RD2015_2827, RD2015_3877.
2. O-Acetyl-L-serine + Hydrogen sulfide <=> L-Cysteine. O-Acetyl-L-serine + Hydrogen sulfide <=> L-Cysteine + Acetate (R00897, EC 2.5.1.47). Catalysed by cysteine synthase: RD2015_1209, RD2015_2894.

Ubiquinone biosynthesis, prokaryotes, chorismate (+ polyprenyl-PP) => ubiquinol (module M00117, partly present):
1. Chorismate <=> 4-Hydroxybenzoate. 4-Hydroxybenzoate + Pyruvate <=> Chorismate (R01302, EC 4.1.3.40). Catalysed by chorismate lyase: RD2015_135.
2. 4-Hydroxybenzoate + all-trans-Polyprenyl diphosphate <=> 4-Hydroxy-3-polyprenylbenzoate. all-trans-Polyprenyl diphosphate + 4-Hydroxybenzoate <=> 4-Hydroxy-3-polyprenylbenzoate + Diphosphate (R05000, EC 2.5.1.39). Catalysed by 4-hydroxybenzoate polyprenyltransferase: RD2015_138.
3. 4-Hydroxy-3-polyprenylbenzoate <=> 2-Polyprenylphenol. 2-Polyprenylphenol + CO2 <=> 4-Hydroxy-3-polyprenylbenzoate (R04985, EC 4.1.1.98). Catalysed by 4-hydroxy-3-polyprenylbenzoate decarboxylase: RD2015_2371; flavin prenyltransferase: RD2015_1064.
4. 2-Polyprenylphenol <=> 2-Polyprenyl-6-hydroxyphenol. Reaction R08768. No gene is listed for this step.
5. 2-Polyprenyl-6-hydroxyphenol <=> 2-Polyprenyl-6-methoxyphenol. 2-Polyprenyl-6-hydroxyphenol + S-Adenosyl-L-methionine <=> 2-Polyprenyl-6-methoxyphenol + S-Adenosyl-L-homocysteine (R08769, EC 2.1.1.222). Catalysed by 2-polyprenyl-6-hydroxyphenyl methylase / 3-demethylubiquinone-9 3-methyltransferase: RD2015_1867.
6. 2-Polyprenyl-6-methoxyphenol <=> 2-Methoxy-6-all-trans-polyprenyl-1,4-benzoquinol. 2-Polyprenyl-6-methoxyphenol + Oxygen <=> 2-Methoxy-6-all-trans-polyprenyl-1,4-benzoquinol + H2O (R12658, EC 1.14.13.-). Catalysed by 2-octaprenyl-6-methoxyphenol hydroxylase: RD2015_4523.
7. 2-Methoxy-6-all-trans-polyprenyl-1,4-benzoquinol <=> 5-Methoxy-2-methyl-3-(all-trans-polyprenyl)benzene-1,4-diol. S-Adenosyl-L-methionine + 2-Methoxy-6-all-trans-polyprenyl-1,4-benzoquinol <=> S-Adenosyl-L-homocysteine + 5-Methoxy-2-methyl-3-(all-trans-polyprenyl)benzene-1,4-diol (R09737, EC 2.1.1.201). Catalysed by demethylmenaquinone methyltransferase / 2-methoxy-6-polyprenyl-1,4-benzoquinol methylase: RD2015_3887.
8. 5-Methoxy-2-methyl-3-(all-trans-polyprenyl)benzene-1,4-diol <=> 3-Demethylubiquinol. 5-Methoxy-2-methyl-3-(all-trans-polyprenyl)benzene-1,4-diol + Reduced acceptor + Oxygen <=> 3-Demethylubiquinol + Acceptor + H2O (R12067, EC 1.14.99.60). Catalysed by 3-demethoxyubiquinol 3-hydroxylase: RD2015_2926, RD2015_957.
9. 3-Demethylubiquinol <=> Ubiquinol. S-Adenosyl-L-methionine + 3-Demethylubiquinol <=> S-Adenosyl-L-homocysteine + Ubiquinol (R12657, EC 2.1.1.64). Catalysed by 2-polyprenyl-6-hydroxyphenyl methylase / 3-demethylubiquinone-9 3-methyltransferase: RD2015_1867.

C5 isoprenoid biosynthesis, non-mevalonate pathway (module M00096, partly present):
1. D-Glyceraldehyde 3-phosphate + Pyruvate <=> 1-Deoxy-D-xylulose 5-phosphate. Pyruvate + D-Glyceraldehyde 3-phosphate <=> 1-Deoxy-D-xylulose 5-phosphate + CO2 (R05636, EC 2.2.1.7). Catalysed by 1-deoxy-D-xylulose-5-phosphate synthase: RD2015_1650.
2. 1-Deoxy-D-xylulose 5-phosphate <=> 2-C-Methyl-D-erythritol 4-phosphate. 2-C-Methyl-D-erythritol 4-phosphate + NADP+ <=> 1-Deoxy-D-xylulose 5-phosphate + NADPH + H+ (R05688, EC 1.1.1.267). Catalysed by 1-deoxy-D-xylulose-5-phosphate reductoisomerase: RD2015_1512.
3. 2-C-Methyl-D-erythritol 4-phosphate <=> 4-(Cytidine 5'-diphospho)-2-C-methyl-D-erythritol. 2-C-Methyl-D-erythritol 4-phosphate + CTP <=> 4-(Cytidine 5'-diphospho)-2-C-methyl-D-erythritol + Diphosphate (R05633, EC 2.7.7.60). Catalysed by 2-C-methyl-D-erythritol 4-phosphate cytidylyltransferase: RD2015_3396.
4. 4-(Cytidine 5'-diphospho)-2-C-methyl-D-erythritol <=> 2-Phospho-4-(cytidine 5'-diphospho)-2-C-methyl-D-erythritol. 4-(Cytidine 5'-diphospho)-2-C-methyl-D-erythritol + ATP <=> 2-Phospho-4-(cytidine 5'-diphospho)-2-C-methyl-D-erythritol + ADP (R05634, EC 2.7.1.148). Catalysed by 4-diphosphocytidyl-2-C-methyl-D-erythritol kinase: RD2015_1098.
5. 2-Phospho-4-(cytidine 5'-diphospho)-2-C-methyl-D-erythritol <=> 2-C-Methyl-D-erythritol 2,4-cyclodiphosphate. 2-Phospho-4-(cytidine 5'-diphospho)-2-C-methyl-D-erythritol <=> 2-C-Methyl-D-erythritol 2,4-cyclodiphosphate + CMP (R05637, EC 4.6.1.12). Catalysed by 2-C-methyl-D-erythritol 2,4-cyclodiphosphate synthase: RD2015_3394.
6. 2-C-Methyl-D-erythritol 2,4-cyclodiphosphate <=> 1-Hydroxy-2-methyl-2-butenyl 4-diphosphate. 2-C-Methyl-D-erythritol 2,4-cyclodiphosphate + 2 Reduced ferredoxin <=> 1-Hydroxy-2-methyl-2-butenyl 4-diphosphate + H2O + 2 Oxidized ferredoxin (R08689, EC 1.17.7.1). Catalysed by (E)-4-hydroxy-3-methylbut-2-enyl-diphosphate synthase: RD2015_1489. Alternatively: 1-Hydroxy-2-methyl-2-butenyl 4-diphosphate + H2O + Oxidized flavodoxin <=> 2-C-Methyl-D-erythritol 2,4-cyclodiphosphate + Reduced flavodoxin (R10859, EC 1.17.7.3). Catalysed by (E)-4-hydroxy-3-methylbut-2-enyl-diphosphate synthase: RD2015_1489.
7. 1-Hydroxy-2-methyl-2-butenyl 4-diphosphate <=> Isopentenyl diphosphate. 1-Hydroxy-2-methyl-2-butenyl 4-diphosphate + 2 Reduced ferredoxin + 2 H+ <=> Isopentenyl diphosphate + 2 Oxidized ferredoxin + H2O (R05884, EC 1.17.7.4). Catalysed by 4-hydroxy-3-methylbut-2-en-1-yl diphosphate reductase: RD2015_3692.
8. Isopentenyl diphosphate <=> Dimethylallyl diphosphate. Reaction R01123. No gene is listed for this step.

Lysine biosynthesis, DAP aminotransferase pathway, aspartate => lysine (module M00527, partly present):
1. L-Aspartate <=> 4-Phospho-L-aspartate. Reaction R00480 (RD2015_3244), as in step 1 of module M00018.
2. 4-Phospho-L-aspartate <=> L-Aspartate 4-semialdehyde. Reaction R02291 (RD2015_2294), as in step 2 of module M00018.
3. L-Aspartate 4-semialdehyde <=> (2S,4S)-4-Hydroxy-2,3,4,5-tetrahydrodipicolinate. L-Aspartate 4-semialdehyde + Pyruvate <=> (2S,4S)-4-Hydroxy-2,3,4,5-tetrahydrodipicolinate + H2O (R10147, EC 4.3.3.7). Catalysed by 4-hydroxy-tetrahydrodipicolinate synthase: RD2015_1910.
4. (2S,4S)-4-Hydroxy-2,3,4,5-tetrahydrodipicolinate <=> 2,3,4,5-Tetrahydrodipicolinate. 2,3,4,5-Tetrahydrodipicolinate + NAD+ + H2O <=> (2S,4S)-4-Hydroxy-2,3,4,5-tetrahydrodipicolinate + NADH + H+ (R04198, EC 1.17.1.8). Catalysed by 4-hydroxy-tetrahydrodipicolinate reductase: RD2015_4567. Alternatively: 2,3,4,5-Tetrahydrodipicolinate + NADP+ + H2O <=> (2S,4S)-4-Hydroxy-2,3,4,5-tetrahydrodipicolinate + NADPH + H+ (R04199, EC 1.17.1.8). Catalysed by 4-hydroxy-tetrahydrodipicolinate reductase: RD2015_4567.
5. 2,3,4,5-Tetrahydrodipicolinate <=> LL-2,6-Diaminoheptanedioate. Reaction R07613. No gene is listed for this step.
